One subsystem of Roseburia intestinalis L1 82 (maitevs/proyecto_redes), a genome-scale metabolic model of Roseburia intestinalis: 399 reactions and 64 genes (part 2 of 3).
The model file names no subsystems; reactions are grouped by the subsystem or pathway that their identifiers have in BiGG, VMH, KEGG or MetaCyc, so a group may be only a fragment of its pathway.

- O-Desmethylepigalantamine [cytosol] -> O-Desmethylepigalantamine [extracellular]. Beta-glucuronidase reaction product export O-Desmethylepigalantamine, no gene assigned.
- O-Desmethylgalantamine [cytosol] -> O-Desmethylgalantamine [extracellular]. Beta-glucuronidase reaction product export O-Desmethylgalantamine, no gene assigned.
- Etravarine Monohydroxylated (M1, M2, M3) [cytosol] -> Etravarine Monohydroxylated (M1, M2, M3) [extracellular]. Beta-glucuronidase reaction product export Etravarine Monohydroxylated (M1  M2  M3), no gene assigned.
- P-Hydroxyphenobarbital [cytosol] -> P-Hydroxyphenobarbital [extracellular]. Beta-glucuronidase reaction product export P-Hydroxyphenobarbital, no gene assigned.
- P-hydroxyphenylpropionic acid [cytosol] -> P-hydroxyphenylpropionic acid [extracellular]. Beta-glucuronidase reaction product export 3-(3-hydroxyphenyl)propionate, no gene assigned.
- Probenecid [cytosol] -> Probenecid [extracellular]. Beta-glucuronidase reaction product export Probenecid, no gene assigned.
- Prontosil [cytosol] -> Prontosil [extracellular]. Beta-glucuronidase reaction product export Prontosil, no gene assigned.
- Propranolol [cytosol] -> Propranolol [extracellular]. Beta-glucuronidase reaction product export Propranolol, no gene assigned.
- Paroxetine Mii [cytosol] -> Paroxetine Mii [extracellular]. Beta-glucuronidase reaction product export Paroxetine Mii, no gene assigned.
- Paroxetine Mi [cytosol] -> Paroxetine Mi [extracellular]. Beta-glucuronidase reaction product export Paroxetine Mi, no gene assigned.
- Pitavastatin [cytosol] -> Pitavastatin [extracellular]. Beta-glucuronidase reaction product export pitavastatin, no gene assigned.
- Pravastatin [cytosol] -> Pravastatin [extracellular]. Beta-glucuronidase reaction product export pravastatin, no gene assigned.
- R529 [cytosol] -> R529 [extracellular]. Beta-glucuronidase reaction product export R529, no gene assigned.
- Regorafenib [cytosol] -> Regorafenib [extracellular]. Beta-glucuronidase reaction product export regorafenib, no gene assigned.
- Repaglinide [cytosol] -> Repaglinide [extracellular]. Beta-glucuronidase reaction product export Repaglinide, no gene assigned.
- SKF 104557 (N-Despropyl Ropinirole) [cytosol] -> SKF 104557 (N-Despropyl Ropinirole) [extracellular]. Beta-glucuronidase reaction product export SKF 104557  (N-Despropyl Ropinirole), no gene assigned.
- SKF 96990 [cytosol] -> SKF 96990 [extracellular]. Beta-glucuronidase reaction product export SKF 96990, no gene assigned.
- Hydroxy Ropinirole [cytosol] -> Hydroxy Ropinirole [extracellular]. Beta-glucuronidase reaction product export Hydroxy Ropinirole, no gene assigned.
- Rosuvastatin [cytosol] -> Rosuvastatin [extracellular]. Beta-glucuronidase reaction product export rosuvastatin, no gene assigned.
- Sb-611855 (Intermediate Of M3) [cytosol] -> Sb-611855 (Intermediate Of M3) [extracellular]. Beta-glucuronidase reaction product export Sb-611855 (Intermediate Of M3), no gene assigned.
- Sb-Y (Intermediate Of M4) [cytosol] -> Sb-Y (Intermediate Of M4) [extracellular]. Beta-glucuronidase reaction product export Sb_Y (Intermediate Of M4), no gene assigned.
- SCH 57871 [cytosol] -> SCH 57871 [extracellular]. Beta-glucuronidase reaction product export SCH 57871, no gene assigned.
- Nw 1689 (N-Dealkylated Safinamide) [cytosol] -> Nw 1689 (N-Dealkylated Safinamide) [extracellular]. Beta-glucuronidase reaction product export Nw 1689 (N-Dealkylated Safinamide), no gene assigned.
- Sulfathiazole [cytosol] -> Sulfathiazole [extracellular]. Beta-glucuronidase reaction product export Sulfathiazole, no gene assigned.
- 2-Sulfamoylacetylphenol [cytosol] -> 2-Sulfamoylacetylphenol [extracellular]. Beta-glucuronidase reaction product export 2-Sulfamoylacetylphenol, no gene assigned.
- Simvastatin dihydroxy acid form [cytosol] -> Simvastatin dihydroxy acid form [extracellular]. Beta-glucuronidase reaction product export simvastatin dihydroxy acid form, no gene assigned.
- SN-38 [cytosol] -> SN-38 [extracellular]. Beta-glucuronidase reaction product export SN-38 (active metabolite of irinotecan), no gene assigned.
- Sulfinpyrazone Sulfone [cytosol] -> Sulfinpyrazone Sulfone [extracellular]. Beta-glucuronidase reaction product export Sulfinpyrazone Sulfone, no gene assigned.
- Sulfinpyrazone [cytosol] -> Sulfinpyrazone [extracellular]. Beta-glucuronidase reaction product export Sulfinpyrazone, no gene assigned.
- Sitagliptin [cytosol] -> Sitagliptin [extracellular]. Beta-glucuronidase reaction product export Sitagliptin, no gene assigned.
- S-4-Hydroxywarfarin [cytosol] -> S-4-Hydroxywarfarin [extracellular]. Beta-glucuronidase reaction product export S-4-Hydroxywarfarin, no gene assigned.
- S-6-Hydroxywarfarin [cytosol] -> S-6-Hydroxywarfarin [extracellular]. Beta-glucuronidase reaction product export S-6-Hydroxywarfarin, no gene assigned.
- Troglitazone [cytosol] -> Troglitazone [extracellular]. Beta-glucuronidase reaction product export Troglitazone, no gene assigned.
- Thiomethyl-sulphoxide-conjugate-acetaminophen [cytosol] -> Thiomethyl-sulphoxide-conjugate-acetaminophen [extracellular]. Beta-glucuronidase reaction product export thiomethyl-sulphoxide-conjugate-acetaminophen, no gene assigned.
- Tolfenamic Acid 1A [cytosol] -> Tolfenamic Acid 1A [extracellular]. Beta-glucuronidase reaction product export Tolfenamic Acid 1A, no gene assigned.
- Tolfenamic Acid 1B [cytosol] -> Tolfenamic Acid 1B [extracellular]. Beta-glucuronidase reaction product export Tolfenamic Acid 1B, no gene assigned.
- Tolfenamic Acid 1X [cytosol] -> Tolfenamic Acid 1X [extracellular]. Beta-glucuronidase reaction product export Tolfenamic Acid 1X, no gene assigned.
- Tolfenamic Acid 2A [cytosol] -> Tolfenamic Acid 2A [extracellular]. Beta-glucuronidase reaction product export Tolfenamic Acid 2A, no gene assigned.
- Tolfenamic Acid 2 [cytosol] -> Tolfenamic Acid 2 [extracellular]. Beta-glucuronidase reaction product export Tolfenamic Acid 2, no gene assigned.
- Tolfenamic Acid 3 [cytosol] -> Tolfenamic Acid 3 [extracellular]. Beta-glucuronidase reaction product export Tolfenamic Acid 3, no gene assigned.
- Tolfenamic Acid 4 [cytosol] -> Tolfenamic Acid 4 [extracellular]. Beta-glucuronidase reaction product export Tolfenamic Acid 4, no gene assigned.
- Tolfenamic Acid [cytosol] -> Tolfenamic Acid [extracellular]. Beta-glucuronidase reaction product export Tolfenamic Acid, no gene assigned.
- Telmisartan [cytosol] -> Telmisartan [extracellular]. Beta-glucuronidase reaction product export Telmisartan, no gene assigned.
- Thiomethyl-conjugate-acetaminophen [cytosol] -> Thiomethyl-conjugate-acetaminophen [extracellular]. Beta-glucuronidase reaction product export thiomethyl-conjugate-acetaminophen, no gene assigned.
- Tolcapone-N-acetyl Amino Metabolite [cytosol] -> Tolcapone-N-acetyl Amino Metabolite [extracellular]. Beta-glucuronidase reaction product export Tolcapone N-Acetyl Amino Metabolite, no gene assigned.
- Tolcapone Amine Derivative [cytosol] -> Tolcapone Amine Derivative [extracellular]. Beta-glucuronidase reaction product export Tolcapone Amine Derivative, no gene assigned.
- Tolcapone [cytosol] -> Tolcapone [extracellular]. Beta-glucuronidase reaction product export Tolcapone?è, no gene assigned.
- Tempol Hydroxylamine [cytosol] -> Tempol Hydroxylamine [extracellular]. Beta-glucuronidase reaction product export Tempol Hydroxylamine, no gene assigned.
- Tempol 4-O-Glucoside [cytosol] -> Tempol 4-O-Glucoside [extracellular]. Beta-glucuronidase reaction product export Tempol 4-O-Glucoside, no gene assigned.
- 4-Amino-5-hydroxymethyl-2-methylpyrimidine [extracellular] + H+ [extracellular] -> 4-Amino-5-hydroxymethyl-2-methylpyrimidine [cytosol] + H+ [cytosol]. Hydroxymethylpyrimidine transport via proton symporter, encoded by 536231.5.772.peg.
- ATP-energy [cytosol] + H2O [cytosol] + Xylooligosaccharide, xylotetraose [extracellular] -> ADP [cytosol] + H+ [cytosol] + phosphate [cytosol] + Xylooligosaccharide, xylotetraose [cytosol]. Xylotetraose transport via ABC system, no gene assigned.
- 1-hydroxy-S-ibuprofen-glucuronide [extracellular] + ATP-energy [cytosol] + H2O [cytosol] -> 1-hydroxy-S-ibuprofen-glucuronide [cytosol] + ADP [cytosol] + H+ [cytosol] + phosphate [cytosol]. Predicted glucuronide ABC transporter (in),1-hydroxy S-ibuprofen-glucuronide, encoded by 536231.5.643_59.peg or 536231.5.644_61.peg or 536231.5.645_60.peg or 536231.5.648_60.peg.
- 1-OH-midazolam-glucuronide [extracellular] + ATP-energy [cytosol] + H2O [cytosol] -> 1-OH-midazolam-glucuronide [cytosol] + ADP [cytosol] + H+ [cytosol] + phosphate [cytosol]. Predicted glucuronide ABC transporter 1-OH-midazolam-glucuronide, encoded by 536231.5.643_59.peg or 536231.5.644_61.peg or 536231.5.645_60.peg or 536231.5.648_60.peg.
- 2-hydroxy-atorvastatin-acyl-glucuronide [extracellular] + ATP-energy [cytosol] + H2O [cytosol] -> 2-hydroxy-atorvastatin-acyl-glucuronide [cytosol] + ADP [cytosol] + H+ [cytosol] + phosphate [cytosol]. Predicted glucuronide ABC transporter 2-hydroxy-atorvastatin-acyl-glucuronide, encoded by 536231.5.643_59.peg or 536231.5.644_61.peg or 536231.5.645_60.peg or 536231.5.648_60.peg.
- 2-hydroxy-atorvastatin-lactone-glucuronide [extracellular] + ATP-energy [cytosol] + H2O [cytosol] -> 2-hydroxy-atorvastatin-lactone-glucuronide [cytosol] + ADP [cytosol] + H+ [cytosol] + phosphate [cytosol]. Predicted glucuronide ABC transporter 2-hydroxy-atorvastatin-lactone-glucuronide, encoded by 536231.5.643_59.peg or 536231.5.644_61.peg or 536231.5.645_60.peg or 536231.5.648_60.peg.
- 2-hydroxy-S-ibuprofen-glucuronide [extracellular] + ATP-energy [cytosol] + H2O [cytosol] -> 2-hydroxy-S-ibuprofen-glucuronide [cytosol] + ADP [cytosol] + H+ [cytosol] + phosphate [cytosol]. Predicted glucuronide ABC transporter (in),2-hydroxy S-ibuprofen-glucuronide, encoded by 536231.5.643_59.peg or 536231.5.644_61.peg or 536231.5.645_60.peg or 536231.5.648_60.peg.
- 2-Hydroxy Carbamazepine Glucuronide [extracellular] + ATP-energy [cytosol] + H2O [cytosol] -> 2-Hydroxy Carbamazepine Glucuronide [cytosol] + ADP [cytosol] + H+ [cytosol] + phosphate [cytosol]. Predicted glucuronide ABC transporter 2-Hydroxy Carbamazepine Glucuronide, encoded by 536231.5.643_59.peg or 536231.5.644_61.peg or 536231.5.645_60.peg or 536231.5.648_60.peg.
- 2-Hydroxymetronidazole Glucuronide [extracellular] + ATP-energy [cytosol] + H2O [cytosol] -> 2-Hydroxymetronidazole Glucuronide [cytosol] + ADP [cytosol] + H+ [cytosol] + phosphate [cytosol]. Predicted glucuronide ABC transporter 2-Hydroxymetronidazole Glucuronide, encoded by 536231.5.643_59.peg or 536231.5.644_61.peg or 536231.5.645_60.peg or 536231.5.648_60.peg.
- 3-hydroxy-S-ibuprofen-glucuronide [extracellular] + ATP-energy [cytosol] + H2O [cytosol] -> 3-hydroxy-S-ibuprofen-glucuronide [cytosol] + ADP [cytosol] + H+ [cytosol] + phosphate [cytosol]. Predicted glucuronide ABC transporter (in),3-hydroxy S-ibuprofen-glucuronide, encoded by 536231.5.643_59.peg or 536231.5.644_61.peg or 536231.5.645_60.peg or 536231.5.648_60.peg.
- 3-Hydroxy Carbamazepine Glucuronide [extracellular] + ATP-energy [cytosol] + H2O [cytosol] -> 3-Hydroxy Carbamazepine Glucuronide [cytosol] + ADP [cytosol] + H+ [cytosol] + phosphate [cytosol]. Predicted glucuronide ABC transporter 3-Hydroxy Carbamazepine Glucuronide, encoded by 536231.5.643_59.peg or 536231.5.644_61.peg or 536231.5.645_60.peg or 536231.5.648_60.peg.
- 3-Hydroxydesloratadine Glucuronide [extracellular] + ATP-energy [cytosol] + H2O [cytosol] -> 3-Hydroxydesloratadine Glucuronide [cytosol] + ADP [cytosol] + H+ [cytosol] + phosphate [cytosol]. Predicted glucuronide ABC transporter 3-Hydroxydesloratadine Glucuronide, encoded by 536231.5.643_59.peg or 536231.5.644_61.peg or 536231.5.645_60.peg or 536231.5.648_60.peg.
- 3-Hydroxy-N-desethylamiodarone Glucuronide (3-Hydroxy-MDEA-Glc) (M15) [extracellular] + ATP-energy [cytosol] + H2O [cytosol] -> 3-Hydroxy-N-desethylamiodarone Glucuronide (3-Hydroxy-MDEA-Glc) (M15) [cytosol] + ADP [cytosol] + H+ [cytosol] + phosphate [cytosol]. Predicted glucuronide ABC transporter 3-Hydroxy N-Desethylamiodarone Glucuronide (3-Hydroxy_MDEA_Glc) (M15), encoded by 536231.5.643_59.peg or 536231.5.644_61.peg or 536231.5.645_60.peg or 536231.5.648_60.peg.
- 3-Hydroxymorphinan O-Glucuronide [extracellular] + ATP-energy [cytosol] + H2O [cytosol] -> 3-Hydroxymorphinan O-Glucuronide [cytosol] + ADP [cytosol] + H+ [cytosol] + phosphate [cytosol]. Predicted glucuronide ABC transporter 3-Hydroxymorphinan O-Glucuronide, encoded by 536231.5.643_59.peg or 536231.5.644_61.peg or 536231.5.645_60.peg or 536231.5.648_60.peg.
- 4-Dehydroxytempol 1-O-Glucuronide [extracellular] + ATP-energy [cytosol] + H2O [cytosol] -> 4-Dehydroxytempol 1-O-Glucuronide [cytosol] + ADP [cytosol] + H+ [cytosol] + phosphate [cytosol]. Predicted glucuronide ABC transporter 4-Dehydroxytempol 1-O-Glucuronide, encoded by 536231.5.643_59.peg or 536231.5.644_61.peg or 536231.5.645_60.peg or 536231.5.648_60.peg.
- 4-OH-midazolam-glucuronide [extracellular] + ATP-energy [cytosol] + H2O [cytosol] -> 4-OH-midazolam-glucuronide [cytosol] + ADP [cytosol] + H+ [cytosol] + phosphate [cytosol]. Predicted glucuronide ABC transporter 4-OH-midazolam-glucuronide, encoded by 536231.5.643_59.peg or 536231.5.644_61.peg or 536231.5.645_60.peg or 536231.5.648_60.peg.
- 4-Hydroxydiclofenac Glucuronide [extracellular] + ATP-energy [cytosol] + H2O [cytosol] -> 4-Hydroxydiclofenac Glucuronide [cytosol] + ADP [cytosol] + H+ [cytosol] + phosphate [cytosol]. Predicted glucuronide ABC transporter 4-Hydroxydiclofenac Glucuronide, encoded by 536231.5.643_59.peg or 536231.5.644_61.peg or 536231.5.645_60.peg or 536231.5.648_60.peg.
- 4-Hydroxybenzyl Ketoprofen Glucuronide [extracellular] + ATP-energy [cytosol] + H2O [cytosol] -> 4-Hydroxybenzyl Ketoprofen Glucuronide [cytosol] + ADP [cytosol] + H+ [cytosol] + phosphate [cytosol]. Predicted glucuronide ABC transporter 4-Hydroxybenzyl Ketoprofen Glucuronide, encoded by 536231.5.643_59.peg or 536231.5.644_61.peg or 536231.5.645_60.peg or 536231.5.648_60.peg.
- 4-Hydroxy Levamisole Glucuronide [extracellular] + ATP-energy [cytosol] + H2O [cytosol] -> 4-Hydroxy Levamisole Glucuronide [cytosol] + ADP [cytosol] + H+ [cytosol] + phosphate [cytosol]. Predicted glucuronide ABC transporter 4-Hydroxy Levamisole Glucuronide, encoded by 536231.5.643_59.peg or 536231.5.644_61.peg or 536231.5.645_60.peg or 536231.5.648_60.peg.
- 4-Hydroxymethamphetamine Glucuronide [extracellular] + ATP-energy [cytosol] + H2O [cytosol] -> 4-Hydroxymethamphetamine Glucuronide [cytosol] + ADP [cytosol] + H+ [cytosol] + phosphate [cytosol]. Predicted glucuronide ABC transporter 4-Hydroxymethamphetamine Glucuronide, encoded by 536231.5.643_59.peg or 536231.5.644_61.peg or 536231.5.645_60.peg or 536231.5.648_60.peg.
- 4-Hydroxypropranolol Glucuronide [extracellular] + ATP-energy [cytosol] + H2O [cytosol] -> 4-Hydroxypropranolol Glucuronide [cytosol] + ADP [cytosol] + H+ [cytosol] + phosphate [cytosol]. Predicted glucuronide ABC transporter 4-Hydroxypropranolol Glucuronide, encoded by 536231.5.643_59.peg or 536231.5.644_61.peg or 536231.5.645_60.peg or 536231.5.648_60.peg.
- 4-Hydroxy Triazolam Glucuronide [extracellular] + ATP-energy [cytosol] + H2O [cytosol] -> 4-Hydroxy Triazolam Glucuronide [cytosol] + ADP [cytosol] + H+ [cytosol] + phosphate [cytosol]. Predicted glucuronide ABC transporter 4-Hydroxy Triazolam Glucuronide, encoded by 536231.5.643_59.peg or 536231.5.644_61.peg or 536231.5.645_60.peg or 536231.5.648_60.peg.
- 4-Hydroxyvoriconazole Glucuronide [extracellular] + ATP-energy [cytosol] + H2O [cytosol] -> 4-Hydroxyvoriconazole Glucuronide [cytosol] + ADP [cytosol] + H+ [cytosol] + phosphate [cytosol]. Predicted glucuronide ABC transporter 4-Hydroxyvoriconazole Glucuronide, encoded by 536231.5.643_59.peg or 536231.5.644_61.peg or 536231.5.645_60.peg or 536231.5.648_60.peg.
- 5-hydroxy-fluvastatin-glucuronide [extracellular] + ATP-energy [cytosol] + H2O [cytosol] -> 5-hydroxy-fluvastatin-glucuronide [cytosol] + ADP [cytosol] + H+ [cytosol] + phosphate [cytosol]. Predicted glucuronide ABC transporter 5-hydroxy-fluvastatin-glucuronide, encoded by 536231.5.643_59.peg or 536231.5.644_61.peg or 536231.5.645_60.peg or 536231.5.648_60.peg.
- 5-Hydroxy-Sulfapyridine-O-Glucuronide [extracellular] + ATP-energy [cytosol] + H2O [cytosol] -> 5-Hydroxy-Sulfapyridine-O-Glucuronide [cytosol] + ADP [cytosol] + H+ [cytosol] + phosphate [cytosol]. Predicted glucuronide ABC transporter 5-Hydroxy-Sulfapyridine-O-Glucuronide, encoded by 536231.5.643_59.peg or 536231.5.644_61.peg or 536231.5.645_60.peg or 536231.5.648_60.peg.
- 6-beta-OH-gliclazide-glucuronide [extracellular] + ATP-energy [cytosol] + H2O [cytosol] -> 6-beta-OH-gliclazide-glucuronide [cytosol] + ADP [cytosol] + H+ [cytosol] + phosphate [cytosol]. Predicted glucuronide ABC transporter 6-beta-OH-gliclazide-glucuronide, encoded by 536231.5.643_59.peg or 536231.5.644_61.peg or 536231.5.645_60.peg or 536231.5.648_60.peg.
- 6-hydroxy-fluvastatin-glucuronide [extracellular] + ATP-energy [cytosol] + H2O [cytosol] -> 6-hydroxy-fluvastatin-glucuronide [cytosol] + ADP [cytosol] + H+ [cytosol] + phosphate [cytosol]. Predicted glucuronide ABC transporter 6-hydroxy-fluvastatin-glucuronide, encoded by 536231.5.643_59.peg or 536231.5.644_61.peg or 536231.5.645_60.peg or 536231.5.648_60.peg.
- 7-beta-OH-gliclazide-glucuronide [extracellular] + ATP-energy [cytosol] + H2O [cytosol] -> 7-beta-OH-gliclazide-glucuronide [cytosol] + ADP [cytosol] + H+ [cytosol] + phosphate [cytosol]. Predicted glucuronide ABC transporter (in),7-beta-OH-gliclazide-glucuronide, encoded by 536231.5.643_59.peg or 536231.5.644_61.peg or 536231.5.645_60.peg or 536231.5.648_60.peg.
- 7-hydroxy-Efavirenz Glucuronide [extracellular] + ATP-energy [cytosol] + H2O [cytosol] -> 7-hydroxy-Efavirenz Glucuronide [cytosol] + ADP [cytosol] + H+ [cytosol] + phosphate [cytosol]. Predicted glucuronide ABC transporter 7-hydroxy-Efavirenz Glucuronide, encoded by 536231.5.643_59.peg or 536231.5.644_61.peg or 536231.5.645_60.peg or 536231.5.648_60.peg.
- 8,14-Dihydroxyefavirenz Glucuronide [extracellular] + ATP-energy [cytosol] + H2O [cytosol] -> 8,14-Dihydroxyefavirenz Glucuronide [cytosol] + ADP [cytosol] + H+ [cytosol] + phosphate [cytosol]. Predicted glucuronide ABC transporter 8,14-Dihydroxyefavirenz Glucuronide, encoded by 536231.5.643_59.peg or 536231.5.644_61.peg or 536231.5.645_60.peg or 536231.5.648_60.peg.
- 8-hydroxy-Efavirenz Glucuronide [extracellular] + ATP-energy [cytosol] + H2O [cytosol] -> 8-hydroxy-Efavirenz Glucuronide [cytosol] + ADP [cytosol] + H+ [cytosol] + phosphate [cytosol]. Predicted glucuronide ABC transporter 8-hydroxy-Efavirenz Glucuronide, encoded by 536231.5.643_59.peg or 536231.5.644_61.peg or 536231.5.645_60.peg or 536231.5.648_60.peg.
- Acetaminophen glucuronide [extracellular] + ATP-energy [cytosol] + H2O [cytosol] -> Acetaminophen glucuronide [cytosol] + ADP [cytosol] + H+ [cytosol] + phosphate [cytosol]. Predicted glucuronide ABC transporter Acetaminophen glucuronide, encoded by 536231.5.643_59.peg or 536231.5.644_61.peg or 536231.5.645_60.peg or 536231.5.648_60.peg.
- Acetaminophen Glucuronide [extracellular] + ATP-energy [cytosol] + H2O [cytosol] -> Acetaminophen Glucuronide [cytosol] + ADP [cytosol] + H+ [cytosol] + phosphate [cytosol]. Predicted glucuronide ABC transporter Acetaminophen Glucuronide, encoded by 536231.5.643_59.peg or 536231.5.644_61.peg or 536231.5.645_60.peg or 536231.5.648_60.peg.
- Acetyl 4-Aminobenzoylglycine Glucuronide [extracellular] + ATP-energy [cytosol] + H2O [cytosol] -> Acetyl 4-Aminobenzoylglycine Glucuronide [cytosol] + ADP [cytosol] + H+ [cytosol] + phosphate [cytosol]. Predicted glucuronide ABC transporter Acetyl 4-Aminobenzoylglycine Glucuronide, encoded by 536231.5.643_59.peg or 536231.5.644_61.peg or 536231.5.645_60.peg or 536231.5.648_60.peg.
- 4-Hydroxyalprazolam Glucuronide [extracellular] + ATP-energy [cytosol] + H2O [cytosol] -> ADP [cytosol] + 4-Hydroxyalprazolam Glucuronide [cytosol] + H+ [cytosol] + phosphate [cytosol]. Predicted glucuronide ABC transporter 4-Hydroxyalprazolam Glucuronide, encoded by 536231.5.643_59.peg or 536231.5.644_61.peg or 536231.5.645_60.peg or 536231.5.648_60.peg.
- Alpha-Hydroxyalprazolam Glucuronide [extracellular] + ATP-energy [cytosol] + H2O [cytosol] -> ADP [cytosol] + Alpha-Hydroxyalprazolam Glucuronide [cytosol] + H+ [cytosol] + phosphate [cytosol]. Predicted glucuronide ABC transporter Alpha-Hydroxyalprazolam Glucuronide, encoded by 536231.5.643_59.peg or 536231.5.644_61.peg or 536231.5.645_60.peg or 536231.5.648_60.peg.
- Desmethylalfentanil Glucuronide (AM14 Glucuronide) [extracellular] + ATP-energy [cytosol] + H2O [cytosol] -> ADP [cytosol] + Desmethylalfentanil Glucuronide (AM14 Glucuronide) [cytosol] + H+ [cytosol] + phosphate [cytosol]. Predicted glucuronide ABC transporter Desmethylalfentanil Glucuronide (AM14 Glucuronide), encoded by 536231.5.643_59.peg or 536231.5.644_61.peg or 536231.5.645_60.peg or 536231.5.648_60.peg.
- AM1c-glucuronide (cyclosporine) [extracellular] + ATP-energy [cytosol] + H2O [cytosol] -> ADP [cytosol] + AM1c-glucuronide (cyclosporine) [cytosol] + H+ [cytosol] + phosphate [cytosol]. Predicted glucuronide ABC transporter AM1c-glucuronide (cyclosporine), encoded by 536231.5.643_59.peg or 536231.5.644_61.peg or 536231.5.645_60.peg or 536231.5.648_60.peg.
- N-(4-Hydroxyphenyl)Propanamide Glucuronide (AM5 Glucuronide) [extracellular] + ATP-energy [cytosol] + H2O [cytosol] -> ADP [cytosol] + N-(4-Hydroxyphenyl)Propanamide Glucuronide (AM5 Glucuronide) [cytosol] + H+ [cytosol] + phosphate [cytosol]. Predicted glucuronide ABC transporter N-(4-Hydroxyphenyl)Propanamide Glucuronide (AM5 Glucuronide), encoded by 536231.5.643_59.peg or 536231.5.644_61.peg or 536231.5.645_60.peg or 536231.5.648_60.peg.
- Desmethylnoralfentanil Glucuronide (AM6 Glucuronide) [extracellular] + ATP-energy [cytosol] + H2O [cytosol] -> ADP [cytosol] + Desmethylnoralfentanil Glucuronide (AM6 Glucuronide) [cytosol] + H+ [cytosol] + phosphate [cytosol]. Predicted glucuronide ABC transporter Desmethylnoralfentanil Glucuronide (AM6 Glucuronide), encoded by 536231.5.643_59.peg or 536231.5.644_61.peg or 536231.5.645_60.peg or 536231.5.648_60.peg.
- Carboxylamiodarone Glucuronide (M19) [extracellular] + ATP-energy [cytosol] + H2O [cytosol] -> ADP [cytosol] + Carboxylamiodarone Glucuronide (M19) [cytosol] + H+ [cytosol] + phosphate [cytosol]. Predicted glucuronide ABC transporter Carboxylamiodarone Glucuronide (M19), encoded by 536231.5.643_59.peg or 536231.5.644_61.peg or 536231.5.645_60.peg or 536231.5.648_60.peg.
- Amiodarone Glucuronide (M16) [extracellular] + ATP-energy [cytosol] + H2O [cytosol] -> ADP [cytosol] + Amiodarone Glucuronide (M16) [cytosol] + H+ [cytosol] + phosphate [cytosol]. Predicted glucuronide ABC transporter Amiodarone Glucuronide (M16), encoded by 536231.5.643_59.peg or 536231.5.644_61.peg or 536231.5.645_60.peg or 536231.5.648_60.peg.
- Amantadine M6 Glucuronide [extracellular] + ATP-energy [cytosol] + H2O [cytosol] -> ADP [cytosol] + Amantadine M6 Glucuronide [cytosol] + H+ [cytosol] + phosphate [cytosol]. Predicted glucuronide ABC transporter Amantadine M6 Glucuronide, encoded by 536231.5.643_59.peg or 536231.5.644_61.peg or 536231.5.645_60.peg or 536231.5.648_60.peg.
- 4-Aminobenzoylglycine Glucuronide [extracellular] + ATP-energy [cytosol] + H2O [cytosol] -> ADP [cytosol] + 4-Aminobenzoylglycine Glucuronide [cytosol] + H+ [cytosol] + phosphate [cytosol]. Predicted glucuronide ABC transporter 4-Aminobenzoylglycine Glucuronide, encoded by 536231.5.643_59.peg or 536231.5.644_61.peg or 536231.5.645_60.peg or 536231.5.648_60.peg.
- ATP-energy [cytosol] + Atorvastatin-acyl-glucuronide / G2 [extracellular] + H2O [cytosol] -> ADP [cytosol] + Atorvastatin-acyl-glucuronide / G2 [cytosol] + H+ [cytosol] + phosphate [cytosol]. Predicted glucuronide ABC transporter atorvastatin-acyl-glucuronide / G2, encoded by 536231.5.643_59.peg or 536231.5.644_61.peg or 536231.5.645_60.peg or 536231.5.648_60.peg.
- ATP-energy [cytosol] + Atorvastatin-ether-glucuronide -G1 [extracellular] + H2O [cytosol] -> ADP [cytosol] + Atorvastatin-ether-glucuronide -G1 [cytosol] + H+ [cytosol] + phosphate [cytosol]. Predicted glucuronide ABC transporter atorvastatin-ether-glucuronide -G1, encoded by 536231.5.643_59.peg or 536231.5.644_61.peg or 536231.5.645_60.peg or 536231.5.648_60.peg.
- ATP-energy [cytosol] + Atorvastatin-lactone-ether-glucuronide / G3 [extracellular] + H2O [cytosol] -> ADP [cytosol] + Atorvastatin-lactone-ether-glucuronide / G3 [cytosol] + H+ [cytosol] + phosphate [cytosol]. Predicted glucuronide ABC transporter atorvastatin-lactone-ether-glucuronide / G3, encoded by 536231.5.643_59.peg or 536231.5.644_61.peg or 536231.5.645_60.peg or 536231.5.648_60.peg.
- ATP-energy [cytosol] + Bis-(P-Hydroxy-Phenyl)-Pyridyl-2-Methane Glucuronide [extracellular] + H2O [cytosol] -> ADP [cytosol] + Bis-(P-Hydroxy-Phenyl)-Pyridyl-2-Methane Glucuronide [cytosol] + H+ [cytosol] + phosphate [cytosol]. Predicted glucuronide ABC transporter Bis-(P-Hydroxy-Phenyl)-Pyridyl-2-Methane Glucuronide, encoded by 536231.5.643_59.peg or 536231.5.644_61.peg or 536231.5.645_60.peg or 536231.5.648_60.peg.
- ATP-energy [cytosol] + BILR M10 [extracellular] + H2O [cytosol] -> ADP [cytosol] + BILR M10 [cytosol] + H+ [cytosol] + phosphate [cytosol]. Predicted glucuronide ABC transporter BILR M10, encoded by 536231.5.643_59.peg or 536231.5.644_61.peg or 536231.5.645_60.peg or 536231.5.648_60.peg.
- ATP-energy [cytosol] + BILR M12 [extracellular] + H2O [cytosol] -> ADP [cytosol] + BILR M12 [cytosol] + H+ [cytosol] + phosphate [cytosol]. Predicted glucuronide ABC transporter BILR M12, encoded by 536231.5.643_59.peg or 536231.5.644_61.peg or 536231.5.645_60.peg or 536231.5.648_60.peg.
- ATP-energy [cytosol] + BILR M15 [extracellular] + H2O [cytosol] -> ADP [cytosol] + BILR M15 [cytosol] + H+ [cytosol] + phosphate [cytosol]. Predicted glucuronide ABC transporter BILR M15, encoded by 536231.5.643_59.peg or 536231.5.644_61.peg or 536231.5.645_60.peg or 536231.5.648_60.peg.
- ATP-energy [cytosol] + BILR M16 [extracellular] + H2O [cytosol] -> ADP [cytosol] + BILR M16 [cytosol] + H+ [cytosol] + phosphate [cytosol]. Predicted glucuronide ABC transporter BILR M16, encoded by 536231.5.643_59.peg or 536231.5.644_61.peg or 536231.5.645_60.peg or 536231.5.648_60.peg.
- ATP-energy [cytosol] + Bosentan Glucuronide [extracellular] + H2O [cytosol] -> ADP [cytosol] + Bosentan Glucuronide [cytosol] + H+ [cytosol] + phosphate [cytosol]. Predicted glucuronide ABC transporter Bosentan Glucuronide, encoded by 536231.5.643_59.peg or 536231.5.644_61.peg or 536231.5.645_60.peg or 536231.5.648_60.peg.
- ATP-energy [cytosol] + Benzoic Acid Glucuronide [extracellular] + H2O [cytosol] -> ADP [cytosol] + Benzoic Acid Glucuronide [cytosol] + H+ [cytosol] + phosphate [cytosol]. Predicted glucuronide ABC transporter Benzoic Acid Glucuronide, encoded by 536231.5.643_59.peg or 536231.5.644_61.peg or 536231.5.645_60.peg or 536231.5.648_60.peg.
- ATP-energy [cytosol] + S-carboxy ibuprofen glucuronide [extracellular] + H2O [cytosol] -> ADP [cytosol] + S-carboxy ibuprofen glucuronide [cytosol] + H+ [cytosol] + phosphate [cytosol]. Predicted glucuronide ABC transporter (in),S-carboxy ibuprofen glucuronide, encoded by 536231.5.643_59.peg or 536231.5.644_61.peg or 536231.5.645_60.peg or 536231.5.648_60.peg.
- ATP-energy [cytosol] + Carbamazepine Glucuronide [extracellular] + H2O [cytosol] -> ADP [cytosol] + Carbamazepine Glucuronide [cytosol] + H+ [cytosol] + phosphate [cytosol]. Predicted glucuronide ABC transporter Carbamazepine Glucuronide, encoded by 536231.5.643_59.peg or 536231.5.644_61.peg or 536231.5.645_60.peg or 536231.5.648_60.peg.
- ATP-energy [cytosol] + CD6168 Glucuronide [extracellular] + H2O [cytosol] -> ADP [cytosol] + CD6168 Glucuronide [cytosol] + H+ [cytosol] + phosphate [cytosol]. Predicted glucuronide ABC transporter CD6168 Glucuronide, encoded by 536231.5.643_59.peg or 536231.5.644_61.peg or 536231.5.645_60.peg or 536231.5.648_60.peg.
- ATP-energy [cytosol] + Chloramphenicol 3-Glucuronide [extracellular] + H2O [cytosol] -> ADP [cytosol] + Chloramphenicol 3-Glucuronide [cytosol] + H+ [cytosol] + phosphate [cytosol]. Predicted glucuronide ABC transporter Chloramphenicol 3-Glucuronide, encoded by 536231.5.643_59.peg or 536231.5.644_61.peg or 536231.5.645_60.peg or 536231.5.648_60.peg.
- ATP-energy [cytosol] + Carboxycelecoxib Glucuronide [extracellular] + H2O [cytosol] -> ADP [cytosol] + Carboxycelecoxib Glucuronide [cytosol] + H+ [cytosol] + phosphate [cytosol]. Predicted glucuronide ABC transporter Carboxycelecoxib Glucuronide, encoded by 536231.5.643_59.peg or 536231.5.644_61.peg or 536231.5.645_60.peg or 536231.5.648_60.peg.
- ATP-energy [cytosol] + Celecoxib Glucuronide [extracellular] + H2O [cytosol] -> ADP [cytosol] + Celecoxib Glucuronide [cytosol] + H+ [cytosol] + phosphate [cytosol]. Predicted glucuronide ABC transporter Celecoxib Glucuronide, encoded by 536231.5.643_59.peg or 536231.5.644_61.peg or 536231.5.645_60.peg or 536231.5.648_60.peg.
- ATP-energy [cytosol] + Clopidogrel Acyl-Beta-D-glucuronide [extracellular] + H2O [cytosol] -> ADP [cytosol] + Clopidogrel Acyl-Beta-D-glucuronide [cytosol] + H+ [cytosol] + phosphate [cytosol]. Predicted glucuronide ABC transporter Clopidogrel Acyl-Beta-D-Glucuronide, encoded by 536231.5.643_59.peg or 536231.5.644_61.peg or 536231.5.645_60.peg or 536231.5.648_60.peg.
- ATP-energy [cytosol] + Cerivastatin-M1-glucuronide [extracellular] + H2O [cytosol] -> ADP [cytosol] + Cerivastatin-M1-glucuronide [cytosol] + H+ [cytosol] + phosphate [cytosol]. Predicted glucuronide ABC transporter cerivastatin-M1-glucuronide, encoded by 536231.5.643_59.peg or 536231.5.644_61.peg or 536231.5.645_60.peg or 536231.5.648_60.peg.
- ATP-energy [cytosol] + Cerivastatin-M23-glucuronide [extracellular] + H2O [cytosol] -> ADP [cytosol] + Cerivastatin-M23-glucuronide [cytosol] + H+ [cytosol] + phosphate [cytosol]. Predicted glucuronide ABC transporter cerivastatin-M23-glucuronide, encoded by 536231.5.643_59.peg or 536231.5.644_61.peg or 536231.5.645_60.peg or 536231.5.648_60.peg.
- ATP-energy [cytosol] + Deaminated Amiodarone Glucuronide (M14) [extracellular] + H2O [cytosol] -> ADP [cytosol] + Deaminated Amiodarone Glucuronide (M14) [cytosol] + H+ [cytosol] + phosphate [cytosol]. Predicted glucuronide ABC transporter Deaminated Amiodarone Glucuronide (M14), encoded by 536231.5.643_59.peg or 536231.5.644_61.peg or 536231.5.645_60.peg or 536231.5.648_60.peg.
- ATP-energy [cytosol] + Diclofenac Acyl Glucuronide [extracellular] + H2O [cytosol] -> ADP [cytosol] + Diclofenac Acyl Glucuronide [cytosol] + H+ [cytosol] + phosphate [cytosol]. Predicted glucuronide ABC transporter Diclofenac Acyl Glucuronide, encoded by 536231.5.643_59.peg or 536231.5.644_61.peg or 536231.5.645_60.peg or 536231.5.648_60.peg.
- ATP-energy [cytosol] + Di-N-desethylamiodarone Glucuronide Conjugate (DDEA-Glc) [extracellular] + H2O [cytosol] -> ADP [cytosol] + Di-N-desethylamiodarone Glucuronide Conjugate (DDEA-Glc) [cytosol] + H+ [cytosol] + phosphate [cytosol]. Predicted glucuronide ABC transporter Di-N-Desethylamiodarone Glucuronide Conjugate (DDEA_Glc), encoded by 536231.5.643_59.peg or 536231.5.644_61.peg or 536231.5.645_60.peg or 536231.5.648_60.peg.
- ATP-energy [cytosol] + Desmethylastemozole Glucuronide [extracellular] + H2O [cytosol] -> ADP [cytosol] + Desmethylastemozole Glucuronide [cytosol] + H+ [cytosol] + phosphate [cytosol]. Predicted glucuronide ABC transporter Desmethylastemozole Glucuronide, encoded by 536231.5.643_59.peg or 536231.5.644_61.peg or 536231.5.645_60.peg or 536231.5.648_60.peg.
- ATP-energy [cytosol] + Digoxin 16-Glucuronide [extracellular] + H2O [cytosol] -> ADP [cytosol] + Digoxin 16-Glucuronide [cytosol] + H+ [cytosol] + phosphate [cytosol]. Predicted glucuronide ABC transporter Digoxin 16-Glucuronide, encoded by 536231.5.643_59.peg or 536231.5.644_61.peg or 536231.5.645_60.peg or 536231.5.648_60.peg.
- ATP-energy [cytosol] + Deleobuvir Glucuronide [extracellular] + H2O [cytosol] -> ADP [cytosol] + Deleobuvir Glucuronide [cytosol] + H+ [cytosol] + phosphate [cytosol]. Predicted glucuronide ABC transporter Deleobuvir Glucuronide, encoded by 536231.5.643_59.peg or 536231.5.644_61.peg or 536231.5.645_60.peg or 536231.5.648_60.peg.
- ATP-energy [cytosol] + Donepezil Metabolite M11 [extracellular] + H2O [cytosol] -> ADP [cytosol] + Donepezil Metabolite M11 [cytosol] + H+ [cytosol] + phosphate [cytosol]. Predicted glucuronide ABC transporter Donepezil Metabolite M11, encoded by 536231.5.643_59.peg or 536231.5.644_61.peg or 536231.5.645_60.peg or 536231.5.648_60.peg.
- ATP-energy [cytosol] + Donepezil Metabolite M12 [extracellular] + H2O [cytosol] -> ADP [cytosol] + Donepezil Metabolite M12 [cytosol] + H+ [cytosol] + phosphate [cytosol]. Predicted glucuronide ABC transporter Donepezil Metabolite M12, encoded by 536231.5.643_59.peg or 536231.5.644_61.peg or 536231.5.645_60.peg or 536231.5.648_60.peg.
- ATP-energy [cytosol] + Donepezil Metabolite M13 [extracellular] + H2O [cytosol] -> ADP [cytosol] + Donepezil Metabolite M13 [cytosol] + H+ [cytosol] + phosphate [cytosol]. Predicted glucuronide ABC transporter Donepezil Metabolite M13, encoded by 536231.5.643_59.peg or 536231.5.644_61.peg or 536231.5.645_60.peg or 536231.5.648_60.peg.
- ATP-energy [cytosol] + Donepezil Metabolite M14 [extracellular] + H2O [cytosol] -> ADP [cytosol] + Donepezil Metabolite M14 [cytosol] + H+ [cytosol] + phosphate [cytosol]. Predicted glucuronide ABC transporter Donepezil Metabolite M14, encoded by 536231.5.643_59.peg or 536231.5.644_61.peg or 536231.5.645_60.peg or 536231.5.648_60.peg.
- ATP-energy [cytosol] + Etravarine Dihydroxylated Glucuronide [extracellular] + H2O [cytosol] -> ADP [cytosol] + Etravarine Dihydroxylated Glucuronide [cytosol] + H+ [cytosol] + phosphate [cytosol]. Predicted glucuronide ABC transporter Etravarine Dihydroxylated Glucuronide, encoded by 536231.5.643_59.peg or 536231.5.644_61.peg or 536231.5.645_60.peg or 536231.5.648_60.peg.
- ATP-energy [cytosol] + Dihydroxyvoriconazole Glucuronide [extracellular] + H2O [cytosol] -> ADP [cytosol] + Dihydroxyvoriconazole Glucuronide [cytosol] + H+ [cytosol] + phosphate [cytosol]. Predicted glucuronide ABC transporter Dihydroxyvoriconazole Glucuronide, encoded by 536231.5.643_59.peg or 536231.5.644_61.peg or 536231.5.645_60.peg or 536231.5.648_60.peg.

Subsystem: Transport, extracellular